AGORA2 Escherichia coli DEC10A: Valine, leucine, and isoleucine metabolism
Organism: Escherichia coli DEC10A
33 reactions and 35 genes.

- 2 isobutyryl-CoA(4-) + O2 -> 2 2-Methylprop-2-enoyl-CoA + 2 H2O in the cytosol. acyl-CoA dehydrogenase (Isobutiryl-CoA) (EC 1.3.8.1), encoded by BD17_RS22510.
- L-leucine <-> (3R)-beta-Leucine in the cytosol. (2S)-alpha-Leucine 2,3-aminomutase, encoded by BD17_RS15575.
- (R)-2,3-Dihydroxy-3-methylbutanoate -> 3-methyl-2-oxobutanoate + H2O in the cytosol. dihydroxy-acid dehydratase (2,3-dihydroxy-3-methylbutanoate) (EC 4.2.1.9), encoded by 868180.3.4824.peg.
- 3-Carboxy-3-hydroxy-4-methylpentanoate + CoA + H+ <-> 3-methyl-2-oxobutanoate + Acetyl-CoA + H2O in the cytosol. 3-methyl-2-oxobutanoate synthase (EC 2.3.3.13, 4.1.3.12), encoded by 868180.3.198.peg.
- 2-Oxoglutarate + L-valine <-> 3-methyl-2-oxobutanoate + L-glutamate in the cytosol. Valine Transaminase (EC 2.6.1.42, 2.6.1.6), encoded by 868180.3.4825_18.peg.
- Pyruvate + L-valine <-> 3-methyl-2-oxobutanoate + L-alanine in the cytosol. Valine-pyruvate aminotransferase, reversible (EC 2.6.1.66), encoded by 868180.3.5052.peg.
- 2-Oxoglutarate + L-isoleucine <-> 3-methyl-2-oxopentanoate + L-glutamate in the cytosol. Isoleucine Transaminase (EC 2.6.1.42), encoded by 868180.3.4825_18.peg.
- 3-methyl-2-oxopentanoate + CoA + NAD+ -> 2-methylbutanoyl-CoA(4-) + CO2 + NADH in the cytosol. 2-oxoisovalerate dehydrogenase (acylating; 3-methyl-2-oxopentanoate) (EC 1.2.1.25), no gene assigned.
- 2 2-methylbutanoyl-CoA(4-) + O2 -> 2 2-methylcrotonoyl-CoA(4-) + 2 H2O in the cytosol. (S)-2-methylbutanoyl-CoA:oxygen 2,3-oxidoreductase (EC 1.3.8.1), encoded by BD17_RS22510.
- 2-Oxoglutarate + L-leucine <-> 4-methyl-2-oxopentanoate + L-glutamate in the cytosol. Leucine Transaminase (EC 2.6.1.42, 2.6.1.6, 2.6.1.67), encoded by 868180.3.4825_18.peg.
- 4-methyl-2-oxopentanoate + CoA + NAD+ <-> CO2 + Isovaleryl-CoA + NADH in the cytosol. 2-oxoisovalerate dehydrogenase (acylating; 4-methyl-2-oxopentaoate) (EC 1.2.1.25), no gene assigned.
- 3-hydroxy-2-methylpropanoate + NAD+ -> 2-methyl-3-oxopropanoate + H+ + NADH in the cytosol. 3 hydroxyisobutyrate dehydrogenase (EC 1.1.1.31), encoded by BD17_RS23575 or BD17_RS15945.
- D-erythro-3-Methylmalate + NAD+ -> 2-Oxobutanoate + CO2 + NADH in the cytosol. (2R,3S)-3-methylmalate:NAD+ oxidoreductase, encoded by 868180.3.197.peg.
- 2-Oxobutanoate + Hydroxy ethyl Thiamin diphosphate <-> (S)-2-Aceto-2-hydroxybutanoate + Thiamine diphosphate in the cytosol. (S)-2-Aceto-2-hydroxybutanoate pyruvate-lyase (carboxylating) (EC 2.2.1.6), encoded by 868180.3.202_6.peg or 868180.3.203_7.peg or 868180.3.4826_7.peg or 868180.3.4827_6.peg or 868180.3.4924_6.peg or 868180.3.4925_7.peg.
- (S)-2-Aceto-2-hydroxybutanoate <-> (R)-3-Hydroxy-3-methyl-2-oxopentanoate in the cytosol. (S)-2-Aceto-2-hydroxybutanoate isomerase (EC 1.1.1.86, 5.4.99.3), encoded by (BD17_RS23955 or WP_000024951.1) or (BD17_RS23955 or WP_000024951.1).
- (R)-2,3-Dihydroxy-3-methylpentanoate + NADP+ <-> (R)-3-Hydroxy-3-methyl-2-oxopentanoate + H+ + NADPH in the cytosol. (R)-2,3-Dihydroxy-3-methylpentanoate:NADP+ oxidoreductase (EC 1.1.1.86), encoded by (WP_000024951.1 or BD17_RS23955) or (WP_000024951.1 or BD17_RS23955).
- (S)-2-Aceto-2-hydroxybutanoate + H+ + NADPH <-> (R)-2,3-Dihydroxy-3-methylpentanoate + NADP+ in the cytosol. ketol-acid reductoisomerase (2-Acetolactate) (EC 1.1.1.86), encoded by 868180.3.4821.peg.
- (R)-2,3-Dihydroxy-3-methylpentanoate -> 3-methyl-2-oxopentanoate + H2O in the cytosol. Dihydroxy-acid dehydratase (2,3-dihydroxy-3-methylpentanoate) (EC 4.2.1.9), encoded by 868180.3.4824.peg.
- H+ + Pyruvate + Thiamine diphosphate -> CO2 + Hydroxy ethyl Thiamin diphosphate in the cytosol. pyruvatethiamin diphosphate acetaldehydetransferase (EC 2.2.1.6), encoded by ((BD17_RS23980 or BD17_RS24530 or BD17_RS01080 or WP_001252744.1) and (BD17_RS24525 or BD17_RS23985 or BD17_RS01075)) or (WP_000003820.1 or BD17_RS01265) or WP_000168497.1.
- (S)-2-Acetolactate + Thiamine diphosphate <-> Hydroxy ethyl Thiamin diphosphate + Pyruvate in the cytosol. 2-Acetolactate pyruvate-lyase (carboxylating) (EC 2.2.1.6), encoded by 868180.3.202_6.peg or 868180.3.203_7.peg or 868180.3.4826_7.peg or 868180.3.4827_6.peg or 868180.3.4924_6.peg or 868180.3.4925_7.peg.
- H+ + 2 Pyruvate -> (S)-2-Acetolactate + CO2 in the cytosol. acetolactate synthase (EC 2.2.1.6), encoded by WP_000168497.1.
- (S)-2-Acetolactate <-> 2-Oxo-3-hydroxyisovalerate in the cytosol. (S)-2-Acetolactate isomerase (EC 5.4.99.3, 1.1.1.86), encoded by 868180.3.4821.peg.
- (R)-2,3-Dihydroxy-3-methylbutanoate + NADP+ <-> 2-Oxo-3-hydroxyisovalerate + H+ + NADPH in the cytosol. ketol-acid reductoisomerase (2,3-dihydroxy-3-methylbutanoate) (EC 1.1.1.86), encoded by 868180.3.4821.peg.
- (R)-2,3-Dihydroxy-3-methylbutanoate + NADP+ <-> (S)-2-Acetolactate + H+ + NADPH in the cytosol. ketol-acid reductoisomerase (2,3-dihydroxy-3-methylbutanoate) (EC 1.1.1.86), encoded by 868180.3.4821.peg.
- S-Acetyldihydrolipoamide + Thiamine diphosphate -> Hydroxy ethyl Thiamin diphosphate + lipoamide in the cytosol. Lipoamide synthase (EC 1.2.4.1), encoded by WP_000003820.1 or BD17_RS01265.
- 3-Carboxy-2-hydroxy-4-methylpentanoate + NAD+ <-> 3-Carboxy-4-methyl-2-oxopentanoate + H+ + NADH in the cytosol. 3-isopropylmalate dehydrogenase (EC 1.1.1.85), encoded by 868180.3.197.peg.
- 3-Carboxy-4-methyl-2-oxopentanoate + H+ -> 4-methyl-2-oxopentanoate + CO2 in the cytosol. 2-Oxo-4-methyl-3-carboxypentanoate decarboxylation (EC 1.1.1.85), no gene assigned.
- 3-Carboxy-2-hydroxy-4-methylpentanoate <-> 2-Isopropylmaleate + H2O in the cytosol. 3-isopropylmalate dehydratase (EC 4.2.1.33), encoded by 868180.3.195_16.peg or 868180.3.196_15.peg.
- 2-Isopropylmaleate + H2O <-> 3-Carboxy-3-hydroxy-4-methylpentanoate in the cytosol. 2-isopropylmalate hydratase (EC 4.2.1.33), encoded by 868180.3.195_16.peg or 868180.3.196_15.peg.
- 2-methylacetoacetyl-CoA(4-) + CoA -> Acetyl-CoA + Propanoyl-CoA in the cytosol. 2-Methylacetyl-CoA thiolase (EC 2.3.1.16), encoded by BD17_RS15950 or BD17_RS23580.
- H+ + (S)-methylmalonyl-CoA(5-) -> CO2 + Propanoyl-CoA in the cytosol. Methylmalonyl Coenzyme A Decarboxylase (EC 4.1.1.9), encoded by BD17_RS19210 or WP_000122080.1.
- L-erythro-3-Methylmalyl-CoA <-> H2O + H+ + Mesaconyl-CoA in the cytosol. (2R,3S)-2-methylmalyl-CoA hydro-lyase (2-methylfumaryl-CoA-forming), encoded by BD17_RS23575 or BD17_RS15945.
- H+ + L-valine <-> CO2 + Isobutylamine in the cytosol. L-Valine carboxy-lyase, encoded by WP_001020970.1.